A KEGG organism pathway
Organism: Thermosipho sp. 1063 (Prokaryotes > Bacteria > Thermotogota > Thermosipho)
The steps and any description are KEGG's general ones. This genome's genes are matched to them by orthology.

Reactions
* L-Tyrosine => L-Tyrosyl-tRNA(Tyr). ATP + L-Tyrosine + tRNA(Tyr) <=> AMP + Diphosphate + L-Tyrosyl-tRNA(Tyr) (R02918, EC 6.1.1.1). Catalysed by tyrosyl-tRNA synthetase: BG95_02020.
* L-Alanine => L-Alanyl-tRNA. ATP + L-Alanine + tRNA(Ala) <=> AMP + Diphosphate + L-Alanyl-tRNA (R03038, EC 6.1.1.7). Catalysed by alanyl-tRNA synthetase: BG95_05325, BG95_07170.
* L-Arginine => L-Arginyl-tRNA(Arg). ATP + L-Arginine + tRNA(Arg) <=> AMP + Diphosphate + L-Arginyl-tRNA(Arg) (R03646, EC 6.1.1.19). Catalysed by arginyl-tRNA synthetase: BG95_07995.
* L-Asparagine => L-Asparaginyl-tRNA(Asn). ATP + L-Asparagine + tRNA(Asn) <=> AMP + Diphosphate + L-Asparaginyl-tRNA(Asn) (R03648, EC 6.1.1.22). Catalysed by asparaginyl-tRNA synthetase: asnC (BG95_06100).
* L-Asparaginyl-tRNA(Asn) => L-Aspartyl-tRNA(Asn). L-Asparaginyl-tRNA(Asn) + L-Glutamate + Orthophosphate + ADP <=> L-Aspartyl-tRNA(Asn) + L-Glutamine + ATP + H2O (R04212, EC 6.3.5.6). Catalysed by aspartyl-tRNA(Asn)/glutamyl-tRNA(Gln) amidotransferase subunit A: gatA (BG95_05335); aspartyl-tRNA(Asn)/glutamyl-tRNA(Gln) amidotransferase subunit B: BG95_05340; aspartyl-tRNA(Asn)/glutamyl-tRNA(Gln) amidotransferase subunit C: BG95_02345.
* L-Cysteine => L-Cysteinyl-tRNA(Cys). ATP + L-Cysteine + tRNA(Cys) <=> AMP + Diphosphate + L-Cysteinyl-tRNA(Cys) (R03650, EC 6.1.1.16). Catalysed by cysteinyl-tRNA synthetase: BG95_01520; cysteinyl-tRNA synthetase, unknown class: BG95_05705.
* L-Glutamate => L-Glutamyl-tRNA(Gln). ATP + L-Glutamate + tRNA(Gln) <=> AMP + Diphosphate + L-Glutamyl-tRNA(Gln) (R03651, EC 6.1.1.24). Catalysed by nondiscriminating glutamyl-tRNA synthetase: BG95_01525, BG95_06685.
* Glutaminyl-tRNA => L-Glutamyl-tRNA(Gln). Glutaminyl-tRNA + L-Glutamate + Orthophosphate + ADP <=> L-Glutamyl-tRNA(Gln) + L-Glutamine + ATP + H2O (R03905, EC 6.3.5.7). Catalysed by aspartyl-tRNA(Asn)/glutamyl-tRNA(Gln) amidotransferase subunit A: gatA; aspartyl-tRNA(Asn)/glutamyl-tRNA(Gln) amidotransferase subunit B: BG95_05340; aspartyl-tRNA(Asn)/glutamyl-tRNA(Gln) amidotransferase subunit C: BG95_02345.
* Glycine => Glycyl-tRNA(Gly). ATP + Glycine + tRNA(Gly) <=> AMP + Diphosphate + Glycyl-tRNA(Gly) (R03654, EC 6.1.1.14). Catalysed by glycyl-tRNA synthetase alpha chain: BG95_03725; glycyl-tRNA synthetase beta chain: BG95_03720.
* L-Histidine => L-Histidyl-tRNA(His). ATP + L-Histidine + tRNA(His) <=> AMP + Diphosphate + L-Histidyl-tRNA(His) (R03655, EC 6.1.1.21). Catalysed by histidyl-tRNA synthetase: BG95_04710.
* L-Isoleucine => L-Isoleucyl-tRNA(Ile). ATP + L-Isoleucine + tRNA(Ile) <=> AMP + Diphosphate + L-Isoleucyl-tRNA(Ile) (R03656, EC 6.1.1.5). Catalysed by isoleucyl-tRNA synthetase: ileS (BG95_03070).
* L-Leucine => L-Leucyl-tRNA. ATP + L-Leucine + tRNA(Leu) <=> AMP + Diphosphate + L-Leucyl-tRNA (R03657, EC 6.1.1.4). Catalysed by leucyl-tRNA synthetase: leuS (BG95_02400).
* L-Lysine => L-Lysyl-tRNA. ATP + L-Lysine + tRNA(Lys) <=> AMP + Diphosphate + L-Lysyl-tRNA (R03658, EC 6.1.1.6). Catalysed by lysyl-tRNA synthetase, class II: BG95_07635.
* L-Methionine => L-Methionyl-tRNA. ATP + L-Methionine + tRNA(Met) <=> AMP + Diphosphate + L-Methionyl-tRNA (R03659, EC 6.1.1.10). Catalysed by methionyl-tRNA synthetase: BG95_06740.
* L-Methionyl-tRNA + 10-Formyltetrahydrofolate <=> Tetrahydrofolate + N-Formylmethionyl-tRNA (R03940, EC 2.1.2.9). Catalysed by methionyl-tRNA formyltransferase: BG95_02300.
* L-Phenylalanine => L-Phenylalanyl-tRNA(Phe). ATP + L-Phenylalanine + tRNA(Phe) <=> AMP + Diphosphate + L-Phenylalanyl-tRNA(Phe) (R03660, EC 6.1.1.20). Catalysed by phenylalanyl-tRNA synthetase alpha chain: pheS (BG95_05960); phenylalanyl-tRNA synthetase beta chain: BG95_05005.
* L-Proline => L-Prolyl-tRNA(Pro). ATP + L-Proline + tRNA(Pro) <=> AMP + Diphosphate + L-Prolyl-tRNA(Pro) (R03661, EC 6.1.1.15). Catalysed by prolyl-tRNA synthetase: BG95_01515.
* L-Threonine => L-Threonyl-tRNA(Thr). ATP + L-Threonine + tRNA(Thr) <=> AMP + Diphosphate + L-Threonyl-tRNA(Thr) (R03663, EC 6.1.1.3). Catalysed by threonyl-tRNA synthetase: BG95_07405.
* L-Tryptophan => L-Tryptophanyl-tRNA(Trp). ATP + L-Tryptophan + tRNA(Trp) <=> AMP + Diphosphate + L-Tryptophanyl-tRNA(Trp) (R03664, EC 6.1.1.2). Catalysed by tryptophanyl-tRNA synthetase: BG95_02710.
* L-Valine => L-Valyl-tRNA(Val). ATP + L-Valine + tRNA(Val) <=> AMP + Diphosphate + L-Valyl-tRNA(Val) (R03665, EC 6.1.1.9). Catalysed by valyl-tRNA synthetase: BG95_08450.
* L-Aspartate => L-Aspartyl-tRNA(Asp). tRNA(Asp) + L-Aspartate + ATP <=> L-Aspartyl-tRNA(Asp) + Diphosphate + AMP (R05577, EC 6.1.1.12). Catalysed by aspartyl-tRNA synthetase: BG95_08800.
* L-Glutamate => L-Glutamyl-tRNA(Glu). tRNA(Glu) + L-Glutamate + ATP <=> L-Glutamyl-tRNA(Glu) + Diphosphate + AMP (R05578, EC 6.1.1.24). Catalysed by nondiscriminating glutamyl-tRNA synthetase: BG95_01525, BG95_06685.

Other genes on the map
* BG95_01425: tRNA-Ala [K14218]
* BG95_01740: tRNA-Ala [K14218]
* BG95_03460: tRNA-Ala [K14218]
* BG95_01785: tRNA-Arg [K14219]
* BG95_01795: tRNA-Arg [K14219]
* BG95_02620: tRNA-Arg [K14219]
* BG95_03610: tRNA-Arg [K14219]
* BG95_05450: tRNA-Arg [K14219]
* BG95_02855: tRNA-Asn [K14220]
* BG95_03355: tRNA-Asn [K14220]
* BG95_01225: tRNA-Asp [K14221]
* BG95_01230: tRNA-Asp [K14221]
* BG95_03740: tRNA-Cys [K14222]
* BG95_02775: tRNA-Gln [K14223]
* BG95_05485: tRNA-Gln [K14223]
* BG95_05455: tRNA-Glu [K14224]
* BG95_07835: tRNA-Glu [K14224]
* BG95_01780: tRNA-Gly [K14225]
* BG95_03810: tRNA-Gly [K14225]
* BG95_08415: tRNA-Gly [K14225]
* BG95_01790: tRNA-His [K14226]
* BG95_03465: tRNA-Ile [K14227]
* BG95_01340: tRNA-Leu [K14228]
* BG95_02135: tRNA-Leu [K14228]
* BG95_03670: tRNA-Leu [K14228]
* BG95_03815: tRNA-Leu [K14228]
* BG95_07440: tRNA-Leu [K14228]
* BG95_03820: tRNA-Lys [K14229]
* BG95_05445: tRNA-Lys [K14229]
* BG95_02130: tRNA-Met [K14230]
* BG95_02850: tRNA-Met [K14230]
* BG95_03745: tRNA-Met [K14230]
* BG95_07825: tRNA-Phe [K14231]
* BG95_01775: tRNA-Pro [K14232]
* BG95_05045: tRNA-Pro [K14232]
* BG95_07055: tRNA-Pro [K14232]
* BG95_03615: tRNA-Ser [K14233]
* BG95_06245: tRNA-Ser [K14233]
* BG95_07695: tRNA-Ser [K14233]
* BG95_07820: tRNA-Ser [K14233]
* BG95_03255: tRNA-Thr [K14234]
* BG95_03765: tRNA-Thr [K14234]
* BG95_05140: tRNA-Thr [K14234]
* BG95_03780: tRNA-Trp [K14235]
* BG95_03770: tRNA-Tyr [K14236]
* BG95_00810: tRNA-Val [K14237]
* BG95_05480: tRNA-Val [K14237]
* BG95_07830: tRNA-Val [K14237]

Name of this pathway: Aminoacyl-tRNA biosynthesis - Thermosipho sp. 1063
KEGG pathway thp00970
Class: Genetic Information Processing > Translation
